AGORA2 Acinetobacter baumannii MDR ZJ06: Peptide metabolism
Organism: Acinetobacter baumannii MDR ZJ06
18 reactions and 6 genes.

reaction | equation | compartment | EC | gene rule | PMID
Hydrolysis of L-alanyl-L-aspartate | L-alanyl-L-aspartate + H2O ⇌ L-alanine + L-aspartate | cytosol | 3.4.11.23 | (ABZJ_RS13410 or ABZJ_RS11025) or ABZJ_RS01460 or (ABZJ_RS13555 or ABZJ_RS12030) or ABZJ_RS13140 | -
Hydrolysis of L-alanyl-L-glutamine | L-alanyl-L-glutamine + H2O ⇌ L-alanine + L-glutamine | cytosol | 3.4.11.23 | (ABZJ_RS13410 or ABZJ_RS11025) or ABZJ_RS01460 or (ABZJ_RS13555 or ABZJ_RS12030) or ABZJ_RS13140 | -
Hydrolysis of L-alanyl-L-glutamate | L-alanyl-L-glutamate + H2O ⇌ L-alanine + L-glutamate | cytosol | 3.4.11.23 | (ABZJ_RS11025 or ABZJ_RS13410) or ABZJ_RS01460 or (ABZJ_RS12030 or ABZJ_RS13555) or ABZJ_RS13140 | -
Hydrolysis of L-alanylglycine | L-alanylglycine + H2O ⇌ L-alanine + Glycine | cytosol | 3.4.11.23 | (ABZJ_RS11025 or ABZJ_RS13410) or ABZJ_RS01460 or (ABZJ_RS13555 or ABZJ_RS12030) or ABZJ_RS13140 | -
Hydrolysis of L-alanyl-L-histidine | L-alanyl-L-histidine + H2O ⇌ L-alanine + L-histidine | cytosol | 3.4.11.23 | (ABZJ_RS13410 or ABZJ_RS11025) or ABZJ_RS01460 or (ABZJ_RS13555 or ABZJ_RS12030) or ABZJ_RS13140 | -
Hydrolysis of L-alanyl-L-leucine | L-alanyl-L-leucine + H2O ⇌ L-alanine + L-leucine | cytosol | 3.4.11.23 | (ABZJ_RS11025 or ABZJ_RS13410) or ABZJ_RS01460 or (ABZJ_RS13555 or ABZJ_RS12030) or ABZJ_RS13140 | -
Hydrolysis of L-alanyl-L-threonine | L-alanyl-L-threonine + H2O ⇌ L-alanine + L-threonine | cytosol | 3.4.11.23 | (ABZJ_RS13410 or ABZJ_RS11025) or ABZJ_RS01460 or (ABZJ_RS13555 or ABZJ_RS12030) or ABZJ_RS13140 | -
Hydrolysis of L-methionyl-L-alanine | H2O + L-methionyl-L-alanine ⇌ L-alanine + L-methionine | cytosol | 3.4.11.23 | (ABZJ_RS11025 or ABZJ_RS13410) or ABZJ_RS01460 or (ABZJ_RS13555 or ABZJ_RS12030) or ABZJ_RS13140 | -
Hydrolysis of Glycyl-L-methionine | Glycyl-L-methionine + H2O ⇌ Glycine + L-methionine | cytosol | 3.4.11.23 | (ABZJ_RS13410 or ABZJ_RS11025) or ABZJ_RS01460 or (ABZJ_RS12030 or ABZJ_RS13555) or ABZJ_RS13140 | -
Hydrolysis of Glycyl-L-asparagine | Glycyl-L-asparagine + H2O ⇌ L-asparagine + Glycine | cytosol | 3.4.11.23 | (ABZJ_RS13410 or ABZJ_RS11025) or ABZJ_RS01460 or (ABZJ_RS12030 or ABZJ_RS13555) or ABZJ_RS13140 | -
Hydrolysis of Glycyl-L-aspartate | Glycyl-L-aspartate + H2O ⇌ L-aspartate + Glycine | cytosol | 3.4.11.23 | (ABZJ_RS11025 or ABZJ_RS13410) or ABZJ_RS01460 or (ABZJ_RS13555 or ABZJ_RS12030) or ABZJ_RS13140 | -
Hydrolysis of Glycyl-L-glutamine | Glycyl-L-glutamine + H2O ⇌ L-glutamine + Glycine | cytosol | 3.4.11.23 | (ABZJ_RS11025 or ABZJ_RS13410) or ABZJ_RS01460 or (ABZJ_RS12030 or ABZJ_RS13555) or ABZJ_RS13140 | -
Hydrolysis of Glycyl-L-glutamate | Glycyl-L-glutamate + H2O ⇌ L-glutamate + Glycine | cytosol | 3.4.11.23 | (ABZJ_RS13410 or ABZJ_RS11025) or ABZJ_RS01460 or (ABZJ_RS12030 or ABZJ_RS13555) or ABZJ_RS13140 | -
Hydrolysis of Glycylleucine | Glycylleucine + H2O ⇌ Glycine + L-leucine | cytosol | 3.4.11.2 | (ABZJ_RS11025 or ABZJ_RS13410) or ABZJ_RS01460 or (ABZJ_RS12030 or ABZJ_RS13555) or ABZJ_RS13140 | -
Hydrolysis of Glycylphenylalanine | Glycylphenylalanine + H2O ⇌ Glycine + L-phenylalanine | cytosol | 3.4.11.2 | (ABZJ_RS13410 or ABZJ_RS11025) or ABZJ_RS01460 or (ABZJ_RS12030 or ABZJ_RS13555) or ABZJ_RS13140 | -
Hydrolysis of Prolylglycine | Glycylproline + H2O ⇌ Glycine + L-proline | cytosol | 3.4.13.18 | (ABZJ_RS13410 or ABZJ_RS11025) or ABZJ_RS01460 or (ABZJ_RS12030 or ABZJ_RS13555) or ABZJ_RS13140 | -
Hydrolysis of Glycyl-L-tyrosine | Glycyl-L-tyrosine + H2O ⇌ Glycine + L-tyrosine | cytosol | 3.4.11.23 | (ABZJ_RS11025 or ABZJ_RS13410) or ABZJ_RS01460 or (ABZJ_RS13555 or ABZJ_RS12030) or ABZJ_RS13140 | -
Gly-Cys aminopeptidase | Gly-Cys + H2O → L-cysteine + Glycine | cytosol | - | (ABZJ_RS11025 or ABZJ_RS13410) or ABZJ_RS01460 or (ABZJ_RS12030 or ABZJ_RS13555) or ABZJ_RS13140 | -

Genes: ABZJ_RS13410, ABZJ_RS11025, ABZJ_RS01460, ABZJ_RS13555, ABZJ_RS12030, ABZJ_RS13140